Gut microbiome atlas model msp_0738: Propanoate metabolism
Organism: Prevotella sp. UBA2874 (metagenomic species pangenome msp_0738)
8 reactions.
The model file names no subsystems; reactions are grouped by the subsystem or pathway that their identifiers have in BiGG, VMH, KEGG or MetaCyc, so a group may be only a fragment of its pathway.

reaction | equation | compartment | EC | gene rule | PMID
Propinol adenylate:CoA ligase (AMP-forming) | CoA + Propionyladenylate => AMP + Propionyl-CoA | cytosol | 6.2.1.1, 6.2.1.17 | - | -
acetyl-CoA:phosphate acetyltransferase | Phosphate + H+ + Propionyl-CoA <=> CoA + Propionyl phosphate | cytosol | 2.3.1.8 | - | -
ATP:acetate phosphotransferase | ADP + Propionyl phosphate => ATP + H+ + Propionate | cytosol | 2.7.2.1, 2.7.2.15 | - | -
Propanoyl-CoA:(acceptor) 2,3-oxidoreductase | Propionyl-CoA + Electron-transferring flavoprotein <=> Acrylyl-CoA + Reduced electron-transferring flavoprotein | cytosol | 1.3.99.3 | - | -
2-oxobutanoate:ferredoxin 2-oxidoreductase (CoA-propanoylating) | CoA + 2-Oxobutyrate + 2 Oxidizedferredoxin <=> CO2 + 2 H+ + Propionyl-CoA + 2 Reducedferredoxin | cytosol | 1.2.7.1, 1.2.7.2 | - | -
Glycerone-phosphate phospho-lyase | Glycerone-phosphate => Phosphate + H+ + 2-Oxopropanal | cytosol | 4.2.3.3 | - | -
Propanoate:CoA ligase (AMP-forming) | PPi + Propionyladenylate => ATP + H+ + Propionate | cytosol | 6.2.1.1, 6.2.1.17 | - | -
Acetyl-CoA:formate C-acetyltransferase | CoA + 2-Oxobutyrate => Formate + Propionyl-CoA | cytosol | 2.3.1.54 | - | -